RNA polymerase - Chlamydia trachomatis E/C599
KEGG pathway ctec03020
Organism: Chlamydia trachomatis E/C599 (Prokaryotes > Bacteria > Chlamydiota > Chlamydia)
The steps and any description are KEGG's general ones. This genome's genes are matched to them by orthology.
Class: Genetic Information Processing > Transcription

## Genes
  rpoB (EC599_3211): DNA-directed RNA polymerase beta chain [K03043; EC 2.7.7.6]
  rpoC (EC599_3201): DNA-directed RNA polymerase beta-prime chain [K03046; EC 2.7.7.6]
  rpoA (EC599_5281): DNA-directed RNA polymerase alpha chain [K03040; EC 2.7.7.6]
